Tyrosine metabolism in Bacteroides massiliensis B846dnLKV334 = Timone 84634 = DSM 17679 = JCM 13223
Subsystem of AGORA 1.03 Bacteroides massiliensis B846dnLKV334 = Timone 84634 = DSM 17679 = JCM 13223, a genome-scale metabolic model of Bacteroides massiliensis B846dnLKV334 = Timone 84634 = DSM 17679 = JCM 13223. It holds 5 reactions and 4 genes.

1. 3, 4-Dihydroxyphenylethyleneglycol:NAD+ Oxidoreductase (34DHOXPEGOX), EC 1.1.1.1
   3,4-Dihydroxymandelaldehyde + H+ + NADH <=> 3,4-Dihydroxyphenylethyleneglycol + NAD+  (cytosol)
   Genes: g.29559.CDS.2285

2. Arogenate dehydrogenase (NAD+) (L_AROND)
   L-Arogenate + NAD+ <=> CO2 + NADH + L-tyrosine  (cytosol)
   Genes: 1121098.3.peg.2208

3. Tyrosine Transaminase (TYRTA), EC 2.6.1.1, 2.6.1.5, 2.6.1.57
   2-Oxoglutarate + L-tyrosine <=> 3-(4-hydroxyphenyl)pyruvate + L-glutamate(1-)  (cytosol)
   Genes: 1121098.4.peg.752

4. prephenate dehydrogenase (PPND), EC 1.3.1.12
   NAD+ + Prephenate => 3-(4-hydroxyphenyl)pyruvate + CO2 + NADH  (cytosol)
   Genes: 1121098.3.peg.2208

5. PrephenateNADP+ oxidoreductase(decarboxylating) (PPND2), EC 1.3.1.13
   NADP+ + Prephenate => 3-(4-hydroxyphenyl)pyruvate + CO2 + NADPH  (cytosol)
   Genes: g.29559.CDS.2055

Genes: g.29559.CDS.2285, 1121098.3.peg.2208, g.29559.CDS.2055, 1121098.4.peg.752